citrate lyase activation in an organism or community that the file does not name
Subsystem of GCA_023347275.1 (dienerlab/2026_strain_course), a genome-scale metabolic model of an organism or community that the file does not name. It holds 3 reactions and 4 genes.

1. Acetate:citrate-(pro-3S)-lyase(thiol-form) ligase (AMP-forming) (rxn06694_c0), EC 6.2.1.22
   ATP + Acetate + Citrate (pro-3S)-lyase (thiol form) -> PPi + H+ + AMP + Citrate (pro-3S)-lyase (acetyl form)  (cytosol)
   Genes: CP094468_1_1880
   KEGG R04449; MetaNetX MNXR108893

2. ATP:3'-dephospho-CoA 5-triphosphoribosyltransferase (rxn09320_c0), EC 2.4.2.52
   ATP + Dephospho-CoA <-> Adenine + 2'-(5''-triphosphoribosyl)-3'-dephospho-CoA  (cytosol)
   Genes: CP094468_1_1881
   KEGG R09675; MetaNetX MNXR104920

3. 1-hydroxyphenazine synthase (rxn13787_c0), EC 2.8.3.10
   H+ + O2 + NADH + phenazine-1-carboxylic acid <-> H2O + CO2 + NAD + 1-hydroxyphenazine  (cytosol)
   Genes: CP094468_1_532 and CP094468_1_533
   KEGG R11578; MetaNetX MNXR114870